Glycerophospholipid metabolism in an organism or community that the file does not name
Subsystem of P1_D11 (Mvgnu/glyclact), a genome-scale metabolic model of an organism or community that the file does not name. It holds 154 reactions and 25 genes.
The model file names no subsystems; reactions are grouped by the subsystem or pathway that their identifiers have in BiGG, VMH, KEGG or MetaCyc, so a group may be only a fragment of its pathway.

reaction | equation | compartment | EC | gene rule | PMID
2AGPEAT140: 2-acyl-glycerophospho-ethanolamine acyltransferase (n-C14:0) | 2-Acyl-sn-glycero-3-phosphoethanolamine (n-C14:0) + ATP + Tetradecanoate (n-C14:0) -> AMP + Phosphatidylethanolamine (ditetradecanoyl, n-C14:0) + Diphosphate | cytosol | - | IFHBDIEI_03956 | -
2AGPEAT160: 2-acyl-glycerophospho-ethanolamine acyltransferase (n-C16:0) | 2-Acyl-sn-glycero-3-phosphoethanolamine (n-C16:0) + ATP + Hexadecanoate (n-C16:0) -> AMP + Phosphatidylethanolamine (dihexadecanoyl, n-C16:0) + Diphosphate | cytosol | 2.3.1.40 | IFHBDIEI_03956 | -
2AGPEAT180: 2-acyl-glycerophospho-ethanolamine acyltransferase (n-C18:0) | 2-Acyl-sn-glycero-3-phosphoethanolamine (n-C18:0) + ATP + Octadecanoate (n-C18:0) -> AMP + Phosphatidylethanolamine (dioctadecanoyl, n-C18:0) + Diphosphate | cytosol | 2.3.1.40 | IFHBDIEI_03956 | -
2AGPEAT181: 2-acyl-glycerophospho-ethanolamine acyltransferase (n-C18:1) | 2-Acyl-sn-glycero-3-phosphoethanolamine (n-C18:1) + ATP + Octadecenoate (n-C18:1) -> AMP + Phosphatidylethanolamine (dioctadec-11-enoyl, n-C18:1) + Diphosphate | cytosol | - | IFHBDIEI_03956 | -
2AGPGAT140: 2-acyl-glycerophospho-glycerol acyltransferase (n-C14:0) | 2-Acyl-sn-glycero-3-phosphoglycerol (n-C14:0) + ATP + Tetradecanoate (n-C14:0) -> AMP + Phosphatidylglycerol (ditetradecanoyl, n-C14:0) + Diphosphate | cytosol | - | IFHBDIEI_03956 | -
2AGPGAT160: 2-acyl-glycerophospho-glycerol acyltransferase (n-C16:0) | 2-Acyl-sn-glycero-3-phosphoglycerol (n-C16:0) + ATP + Hexadecanoate (n-C16:0) -> AMP + Phosphatidylglycerol (dihexadecanoyl, n-C16:0) + Diphosphate | cytosol | - | IFHBDIEI_03956 | -
2AGPGAT180: 2-acyl-glycerophospho-glycerol acyltransferase (n-C18:0) | 2-Acyl-sn-glycero-3-phosphoglycerol (n-C18:0) + ATP + Octadecanoate (n-C18:0) -> AMP + Phosphatidylglycerol (dioctadecanoyl, n-C18:0) + Diphosphate | cytosol | - | IFHBDIEI_03956 | -
2AGPGAT181: 2-acyl-glycerophospho-glycerol acyltransferase (n-C18:1) | 2-Acyl-sn-glycero-3-phosphoglycerol (n-C18:1) + ATP + Octadecenoate (n-C18:1) -> AMP + Phosphatidylglycerol (dioctadec-11-enoyl, n-C18:1) + Diphosphate | cytosol | - | IFHBDIEI_03956 | -
ACPPAT120: Acyl-(acyl carrier protein):phosphate acyltransferase (C12:0) | Dodecanoyl-ACP (n-C12:0ACP) + H+ + Phosphate -> Acyl carrier protein + Dodecanoly-phosphate (n-C12:0) | cytosol | - | IFHBDIEI_03604 or (IFHBDIEI_03600 and IFHBDIEI_03604) | -
APG3PAT120: Acyl-phosphate:glycerol-3-phosphate acyltransferase (C12:0) | Dodecanoly-phosphate (n-C12:0) + Glycerol 3-phosphate -> 1-dodecanoyl-sn-glycerol 3-phosphate + H+ + Phosphate | cytosol | - | IFHBDIEI_00642 | -
AGPAT120: 1-tetradecanoyl-sn-glycerol 3-phosphate O-acyltransferase (n-C12:0) | 1-dodecanoyl-sn-glycerol 3-phosphate + Dodecanoyl-ACP (n-C12:0ACP) -> Acyl carrier protein + 1,2-didodecanoyl-sn-glycerol 3-phosphate | cytosol | 2.3.1.51 | IFHBDIEI_00667 | -
DASYN120: CDP-diacylglycerol synthetase (n-C12:0) | CTP + H+ + 1,2-didodecanoyl-sn-glycerol 3-phosphate -> CDP-1,2-didodecanoylglycerol + Diphosphate | cytosol | 2.7.7.41 | IFHBDIEI_02986 | -
CDAPPA120: CDP-Diacylglycerol pyrophostatase (n-C12:0) | CDP-1,2-didodecanoylglycerol + H2O -> CMP + 2 H+ + 1,2-didodecanoyl-sn-glycerol 3-phosphate | cytosol | 3.6.1.26 | IFHBDIEI_03382 | -
PAPA120: Phosphatidate phosphatase (n-C12:0) | H2O + 1,2-didodecanoyl-sn-glycerol 3-phosphate -> 1,2-Diacyl-sn-glycerol (didodecanoyl, n-C12:0) + Phosphate | cytosol | - | IFHBDIEI_00052 | -
DAGK120: Diacylglycerol kinase (n-C12:0) | 1,2-Diacyl-sn-glycerol (didodecanoyl, n-C12:0) + ATP -> ADP + H+ + 1,2-didodecanoyl-sn-glycerol 3-phosphate | cytosol | - | IFHBDIEI_02340 | -
PGSA120: Phosphatidylglycerol synthase (n-C12:0) | CDP-1,2-didodecanoylglycerol + Glycerol 3-phosphate -> CMP + H+ + Phosphatidylglycerophosphate (didodecanoyl, n-C12:0) | cytosol | 2.7.8.5 | IFHBDIEI_03852 | -
PGPP120: Phosphatidylglycerol phosphate phosphatase (n-C14:0) | H2O + Phosphatidylglycerophosphate (didodecanoyl, n-C12:0) -> Phosphatidylglycerol (didodecanoyl, n-C12:0) + Phosphate | cytosol | 3.1.3.27 | IFHBDIEI_00052 or IFHBDIEI_01125 | -
PSSA120: Phosphatidylserine syntase (n-C12:0) | CDP-1,2-didodecanoylglycerol + L-Serine -> CMP + H+ + Phosphatidylserine (didodecanoyl, n-C12:0) | cytosol | 2.7.8.8 | IFHBDIEI_04400 | -
PSD120: Phosphatidylserine decarboxylase (n-C12:0) | H+ + Phosphatidylserine (didodecanoyl, n-C12:0) -> CO2 + Phosphatidylethanolamine (didodecanoyl, n-C12:0) | cytosol | 4.1.1.65 | IFHBDIEI_04246 | -
APH120: Acylphosphatase (C12:0) | Dodecanoly-phosphate (n-C12:0) + H2O -> Dodecanoate (n-C12:0) + 2 H+ + Phosphate | cytosol | - | IFHBDIEI_01498 | -
2AGPEAT120: 2-acyl-glycerophospho-ethanolamine acyltransferase (n-C12:0) | 2-Acyl-sn-glycero-3-phosphoethanolamine (n-C12:0) + ATP + Dodecanoate (n-C12:0) -> AMP + Phosphatidylethanolamine (didodecanoyl, n-C12:0) + Diphosphate | cytosol | - | IFHBDIEI_03956 | -
2AGPGAT120: 2-acyl-glycerophospho-glycerol acyltransferase (n-C12:0) | 2-Acyl-sn-glycero-3-phosphoglycerol (n-C12:0) + ATP + Dodecanoate (n-C12:0) -> AMP + Phosphatidylglycerol (didodecanoyl, n-C12:0) + Diphosphate | cytosol | - | IFHBDIEI_03956 | -
ACPPAT141: Acyl-(acyl carrier protein):phosphate acyltransferase (C14:1) | H+ + Phosphate + Cis-tetradec-7-enoyl-[acyl-carrier protein] (n-C14:1) -> Acyl carrier protein + Tetradecanoyl-phosphate (n-C14:1) | cytosol | - | IFHBDIEI_03604 or (IFHBDIEI_03600 and IFHBDIEI_03604) | -
APG3PAT141: Acyl-phosphate:glycerol-3-phosphate acyltransferase (C14:1) | Glycerol 3-phosphate + Tetradecanoyl-phosphate (n-C14:1) -> 1-tetradec-7-enoyl-sn-glycerol 3-phosphate + H+ + Phosphate | cytosol | - | IFHBDIEI_00642 | -
AGPAT141: 1-tetradec-7-enoyl-sn-glycerol 3-phosphate O-acyltransferase (n-C14:1) | 1-tetradec-7-enoyl-sn-glycerol 3-phosphate + Cis-tetradec-7-enoyl-[acyl-carrier protein] (n-C14:1) -> Acyl carrier protein + 1,2-ditetradec-7-enoyl-sn-glycerol 3-phosphate | cytosol | 2.3.1.51 | IFHBDIEI_00667 | -
DASYN141: CDP-diacylglycerol synthetase (n-C14:1) | CTP + H+ + 1,2-ditetradec-7-enoyl-sn-glycerol 3-phosphate -> CDP-1,2-ditetradec-7-enoylglycerol + Diphosphate | cytosol | 2.7.7.41 | IFHBDIEI_02986 | -
CDAPPA141: CDP-Diacylglycerol pyrophostatase (n-C14:1) | CDP-1,2-ditetradec-7-enoylglycerol + H2O -> CMP + 2 H+ + 1,2-ditetradec-7-enoyl-sn-glycerol 3-phosphate | cytosol | 3.6.1.26 | IFHBDIEI_03382 | -
PAPA141: Phosphatidate phosphatase (n-C14:1) | H2O + 1,2-ditetradec-7-enoyl-sn-glycerol 3-phosphate -> 1,2-Diacyl-sn-glycerol (ditetradec-7-enoyl, n-C14:1) + Phosphate | cytosol | - | IFHBDIEI_00052 | -
DAGK141: Diacylglycerol kinase (n-C14:1) | 1,2-Diacyl-sn-glycerol (ditetradec-7-enoyl, n-C14:1) + ATP -> ADP + H+ + 1,2-ditetradec-7-enoyl-sn-glycerol 3-phosphate | cytosol | - | IFHBDIEI_02340 | -
PGSA141: Phosphatidylglycerol synthase (n-C14:1) | CDP-1,2-ditetradec-7-enoylglycerol + Glycerol 3-phosphate -> CMP + H+ + Phosphatidylglycerophosphate (ditetradec-7-enoyl, n-C14:1) | cytosol | - | IFHBDIEI_03852 | -
PGPP141: Phosphatidylglycerol phosphate phosphatase (n-C14:1) | H2O + Phosphatidylglycerophosphate (ditetradec-7-enoyl, n-C14:1) -> Phosphatidylglycerol (ditetradec-7-enoyl, n-C14:1) + Phosphate | cytosol | - | IFHBDIEI_00052 or IFHBDIEI_01125 | -
PSSA141: Phosphatidylserine syntase (n-C14:1) | CDP-1,2-ditetradec-7-enoylglycerol + L-Serine -> CMP + H+ + Phosphatidylserine (ditetradec-7-enoyl, n-C14:1) | cytosol | - | IFHBDIEI_04400 | -
PSD141: Phosphatidylserine decarboxylase (n-C14:1) | H+ + Phosphatidylserine (ditetradec-7-enoyl, n-C14:1) -> CO2 + Phosphatidylethanolamine (ditetradec-7-enoyl, n-C14:1) | cytosol | - | IFHBDIEI_04246 | -
APH141: Acylphosphatase (C14:1) | H2O + Tetradecanoyl-phosphate (n-C14:1) -> 2 H+ + Phosphate + Tetradecenoate (n-C14:1) | cytosol | - | IFHBDIEI_01498 | -
2AGPEAT141: 2-acyl-glycerophospho-ethanolamine acyltransferase (n-C14:1) | 2-Acyl-sn-glycero-3-phosphoethanolamine (n-C14:1) + ATP + Tetradecenoate (n-C14:1) -> AMP + Phosphatidylethanolamine (ditetradec-7-enoyl, n-C14:1) + Diphosphate | cytosol | - | IFHBDIEI_03956 | -
2AGPGAT141: 2-acyl-glycerophospho-glycerol acyltransferase (n-C14:1) | 2-Acyl-sn-glycero-3-phosphoglycerol (n-C14:1) + ATP + Tetradecenoate (n-C14:1) -> AMP + Phosphatidylglycerol (ditetradec-7-enoyl, n-C14:1) + Diphosphate | cytosol | - | IFHBDIEI_03956 | -
ACPPAT161: Acyl-(acyl carrier protein):phosphate acyltransferase (C16:1) | H+ + Cis-hexadec-9-enoyl-[acyl-carrier protein] (n-C16:1) + Phosphate -> Acyl carrier protein + Hexadecanoyl-phosphate (n-C16:1) | cytosol | - | IFHBDIEI_03604 or (IFHBDIEI_03600 and IFHBDIEI_03604) | -
APG3PAT161: Acyl-phosphate:glycerol-3-phosphate acyltransferase (C16:1) | Glycerol 3-phosphate + Hexadecanoyl-phosphate (n-C16:1) -> 1-hexadec-9-enoyl-sn-glycerol 3-phosphate + H+ + Phosphate | cytosol | - | IFHBDIEI_00642 | -
AGPAT161: 1-hexadec-7-enoyl-sn-glycerol 3-phosphate O-acyltransferase (n-C16:1) | 1-hexadec-9-enoyl-sn-glycerol 3-phosphate + Cis-hexadec-9-enoyl-[acyl-carrier protein] (n-C16:1) -> Acyl carrier protein + 1,2-dihexadec-9-enoyl-sn-glycerol 3-phosphate | cytosol | 2.3.1.51 | IFHBDIEI_00667 | -
DASYN161: CDP-diacylglycerol synthetase (n-C16:1) | CTP + H+ + 1,2-dihexadec-9-enoyl-sn-glycerol 3-phosphate -> CDP-1,2-dihexadec-9-enoylglycerol + Diphosphate | cytosol | 2.7.7.41 | IFHBDIEI_02986 | -
CDAPPA161: CDP-Diacylglycerol pyrophostatase (n-C16:1) | CDP-1,2-dihexadec-9-enoylglycerol + H2O -> CMP + 2 H+ + 1,2-dihexadec-9-enoyl-sn-glycerol 3-phosphate | cytosol | 3.6.1.26 | IFHBDIEI_03382 | -
PAPA161: Phosphatidate phosphatase (n-C16:1) | H2O + 1,2-dihexadec-9-enoyl-sn-glycerol 3-phosphate -> 1,2-Diacyl-sn-glycerol (dihexadec-9-enoyl, n-C16:1) + Phosphate | cytosol | - | IFHBDIEI_00052 | -
DAGK161: Diacylglycerol kinase (n-C16:1) | 1,2-Diacyl-sn-glycerol (dihexadec-9-enoyl, n-C16:1) + ATP -> ADP + H+ + 1,2-dihexadec-9-enoyl-sn-glycerol 3-phosphate | cytosol | - | IFHBDIEI_02340 | -
PGSA161: Phosphatidylglycerol synthase (n-C16:1) | CDP-1,2-dihexadec-9-enoylglycerol + Glycerol 3-phosphate -> CMP + H+ + Phosphatidylglycerophosphate (dihexadec-9-enoyl, n-C16:1) | cytosol | 2.7.8.5 | IFHBDIEI_03852 | -
PGPP161: Phosphatidylglycerol phosphate phosphatase (n-C16:1) | H2O + Phosphatidylglycerophosphate (dihexadec-9-enoyl, n-C16:1) -> Phosphatidylglycerol (dihexadec-9-enoyl, n-C16:1) + Phosphate | cytosol | 3.1.3.27 | IFHBDIEI_00052 or IFHBDIEI_01125 | -
PSSA161: Phosphatidylserine syntase (n-C16:1) | CDP-1,2-dihexadec-9-enoylglycerol + L-Serine -> CMP + H+ + Phosphatidylserine (dihexadec-9-enoyl, n-C16:1) | cytosol | 2.7.8.8 | IFHBDIEI_04400 | -
PSD161: Phosphatidylserine decarboxylase (n-C16:1) | H+ + Phosphatidylserine (dihexadec-9-enoyl, n-C16:1) -> CO2 + Phosphatidylethanolamine (dihexadec-9enoyl, n-C16:1) | cytosol | 4.1.1.65 | IFHBDIEI_04246 | -
APH161: Acylphosphatase (C16:1) | H2O + Hexadecanoyl-phosphate (n-C16:1) -> 2 H+ + Hexadecenoate (n-C16:1) + Phosphate | cytosol | - | IFHBDIEI_01498 | -
2AGPEAT161: 2-acyl-glycerophospho-ethanolamine acyltransferase (n-C16:1) | 2-Acyl-sn-glycero-3-phosphoethanolamine (n-C16:1) + ATP + Hexadecenoate (n-C16:1) -> AMP + Phosphatidylethanolamine (dihexadec-9enoyl, n-C16:1) + Diphosphate | cytosol | - | IFHBDIEI_03956 | -
2AGPGAT161: 2-acyl-glycerophospho-glycerol acyltransferase (n-C16:1) | 2-Acyl-sn-glycero-3-phosphoglycerol (n-C16:1) + ATP + Hexadecenoate (n-C16:1) -> AMP + Phosphatidylglycerol (dihexadec-9-enoyl, n-C16:1) + Diphosphate | cytosol | - | IFHBDIEI_03956 | -
ALR4x: Aldose reductase (acetol) | Acetol cytosol + H+ + NADH -> (R)-Propane-1,2-diol + NAD+ | cytosol | - | IFHBDIEI_00781 | -
GPDDA1: Glycerophosphodiester phosphodiesterase (Glycerophosphocholine) | Sn-Glycero-3-phosphocholine + H2O -> Choline + Glycerol 3-phosphate + H+ | cytosol | 3.1.4.2, 3.1.4.46 | IFHBDIEI_01827 | -
G3PAT120: Glycerol-3-phosphate acyltransferase (C12:0) | Dodecanoyl-ACP (n-C12:0ACP) + Glycerol 3-phosphate -> 1-dodecanoyl-sn-glycerol 3-phosphate + Acyl carrier protein | cytosol | 2.3.1.15 | IFHBDIEI_02341 or (IFHBDIEI_02341 and IFHBDIEI_03604) | -
G3PAT141: Glycerol-3-phosphate acyltransferase (C14:1) | Glycerol 3-phosphate + Cis-tetradec-7-enoyl-[acyl-carrier protein] (n-C14:1) -> 1-tetradec-7-enoyl-sn-glycerol 3-phosphate + Acyl carrier protein | cytosol | 2.3.1.15 | IFHBDIEI_02341 or (IFHBDIEI_02341 and IFHBDIEI_03604) | -
G3PAT161: Glycerol-3-phosphate acyltransferase (C16:1) | Glycerol 3-phosphate + Cis-hexadec-9-enoyl-[acyl-carrier protein] (n-C16:1) -> 1-hexadec-9-enoyl-sn-glycerol 3-phosphate + Acyl carrier protein | cytosol | 2.3.1.15 | IFHBDIEI_02341 or (IFHBDIEI_02341 and IFHBDIEI_03604) | -
PGSA140: Phosphatidylglycerol synthase (n-C14:0) | CDP-1,2-ditetradecanoylglycerol + Glycerol 3-phosphate -> CMP + H+ + Phosphatidylglycerophosphate (ditetradecanoyl, n-C14:0) | cytosol | - | IFHBDIEI_03852 | -
PGPP140: Phosphatidylglycerol phosphate phosphatase (n-C14:0) | H2O + Phosphatidylglycerophosphate (ditetradecanoyl, n-C14:0) -> Phosphatidylglycerol (ditetradecanoyl, n-C14:0) + Phosphate | cytosol | - | IFHBDIEI_00052 or IFHBDIEI_01125 | -
PGSA160: Phosphatidylglycerol synthase (n-C16:0) | CDP-1,2-dihexadecanoylglycerol + Glycerol 3-phosphate -> CMP + H+ + Phosphatidylglycerophosphate (dihexadecanoyl, n-C16:0) | cytosol | 2.7.8.5 | IFHBDIEI_03852 | -
PGPP160: Phosphatidylglycerol phosphate phosphatase (n-C16:0) | H2O + Phosphatidylglycerophosphate (dihexadecanoyl, n-C16:0) -> Phosphatidylglycerol (dihexadecanoyl, n-C16:0) + Phosphate | cytosol | 3.1.3.27 | IFHBDIEI_00052 or IFHBDIEI_01125 | -
PGSA180: Phosphatidylglycerol synthase (n-C18:0) | CDP-1,2-dioctadecanoylglycerol + Glycerol 3-phosphate -> CMP + H+ + Phosphatidylglycerophosphate (dioctadecanoyl, n-C18:0) | cytosol | 2.7.8.5 | IFHBDIEI_03852 | -
PGPP180: Phosphatidylglycerol phosphate phosphatase (n-C18:0) | H2O + Phosphatidylglycerophosphate (dioctadecanoyl, n-C18:0) -> Phosphatidylglycerol (dioctadecanoyl, n-C18:0) + Phosphate | cytosol | 3.1.3.27 | IFHBDIEI_00052 or IFHBDIEI_01125 | -
PGSA181: Phosphatidylglycerol synthase (n-C18:1) | CDP-1,2-dioctadec-11-enoylglycerol + Glycerol 3-phosphate -> CMP + H+ + Phosphatidylglycerophosphate (dioctadec-11-enoyl, n-C18:1) | cytosol | 2.7.8.5 | IFHBDIEI_03852 | -
PGPP181: Phosphatidylglycerol phosphate phosphatase (n-C18:1) | H2O + Phosphatidylglycerophosphate (dioctadec-11-enoyl, n-C18:1) -> Phosphatidylglycerol (dioctadec-11-enoyl, n-C18:1) + Phosphate | cytosol | 3.1.3.27 | IFHBDIEI_00052 or IFHBDIEI_01125 | -
GPDDA3: Glycerophosphodiester phosphodiesterase (Glycerophosphoserine) | Glycerophosphoserine + H2O -> Glycerol 3-phosphate + H+ + L-Serine | cytosol | 3.1.4.46 | IFHBDIEI_01827 | -
GPDDA5: Glycerophosphodiester phosphodiesterase (Glycerophosphoinositol) | Sn-Glycero-3-phospho-1-inositol + H2O -> Glycerol 3-phosphate + H+ + Myo-Inositol | cytosol | 3.1.4.44 | IFHBDIEI_01827 | -
GPDDA5pp: Glycerophosphodiester phosphodiesterase (Glycerophosphoinositol) | Sn-Glycero-3-phospho-1-inositol + H2O -> Glycerol 3-phosphate + H+ + Myo-Inositol | periplasm | 3.1.4.44 | - | -
LPLIPAL2A120: Lysophospholipase L2 (2-acylglycerophosphotidate, n-C12:0) | 2-dodecanoyl-sn-glycerol 3-phosphate + H2O -> Dodecanoate (n-C12:0) + Glycerol 3-phosphate + 2 H+ | cytosol | 3.1.1.5 | IFHBDIEI_03449 | -
LPLIPAL2A141: Lysophospholipase L2 (2-acylglycerophosphotidate, n-C14:1) | 2-tetradec-7-enoyl-sn-glycerol 3-phosphate + H2O -> Glycerol 3-phosphate + 2 H+ + Tetradecenoate (n-C14:1) | cytosol | 3.1.1.5 | IFHBDIEI_03449 | -
LPLIPAL2A161: Lysophospholipase L2 (2-acylglycerophosphotidate, n-C16:1) | 2-hexadec-9-enoyl-sn-glycerol 3-phosphate + H2O -> Glycerol 3-phosphate + 2 H+ + Hexadecenoate (n-C16:1) | cytosol | - | IFHBDIEI_03449 | -
LPLIPAL2E120: Lysophospholipase L2 (2-acylglycerophosphoethanolamine, n-C12:0) | 2-Acyl-sn-glycero-3-phosphoethanolamine (n-C12:0) + H2O -> Dodecanoate (n-C12:0) + Sn-Glycero-3-phosphoethanolamine + H+ | cytosol | - | IFHBDIEI_03449 | -
GPDDA2: Glycerophosphodiester phosphodiesterase (Glycerophosphoethanolamine) | Sn-Glycero-3-phosphoethanolamine + H2O -> Ethanolamine + Glycerol 3-phosphate + H+ | cytosol | 3.1.4.2, 3.1.4.46 | IFHBDIEI_01827 | -
LPLIPAL2E141: Lysophospholipase L2 (2-acylglycerophosphoethanolamine, n-C14:1) | 2-Acyl-sn-glycero-3-phosphoethanolamine (n-C14:1) + H2O -> Sn-Glycero-3-phosphoethanolamine + H+ + Tetradecenoate (n-C14:1) | cytosol | - | IFHBDIEI_03449 | -
LPLIPAL2E161: Lysophospholipase L2 (2-acylglycerophosphoethanolamine, n-C16:1) | 2-Acyl-sn-glycero-3-phosphoethanolamine (n-C16:1) + H2O -> Sn-Glycero-3-phosphoethanolamine + H+ + Hexadecenoate (n-C16:1) | cytosol | - | IFHBDIEI_03449 | -
LPLIPAL2G120: Lysophospholipase L2 (2-acylglycerophosphoglycerol, n-C12:0) | 2-Acyl-sn-glycero-3-phosphoglycerol (n-C12:0) + H2O -> Dodecanoate (n-C12:0) + Glycerophosphoglycerol + H+ | cytosol | - | IFHBDIEI_03449 | -
GPDDA4: Glycerophosphodiester phosphodiesterase (Glycerophosphoglycerol) | Glycerophosphoglycerol + H2O -> Glycerol 3-phosphate + Glycerol + H+ | cytosol | 3.1.4.46 | IFHBDIEI_01827 | -
LPLIPAL2G141: Lysophospholipase L2 (2-acylglycerophosphoglycerol, n-C14:1) | 2-Acyl-sn-glycero-3-phosphoglycerol (n-C14:1) + H2O -> Glycerophosphoglycerol + H+ + Tetradecenoate (n-C14:1) | cytosol | - | IFHBDIEI_03449 | -
LPLIPAL2G161: Lysophospholipase L2 (2-acylglycerophosphoglycerol, n-C16:1) | 2-Acyl-sn-glycero-3-phosphoglycerol (n-C16:1) + H2O -> Glycerophosphoglycerol + H+ + Hexadecenoate (n-C16:1) | cytosol | - | IFHBDIEI_03449 | -
PGPP120pp: Phosphatidylglycerol phosphate phosphatase (periplasm, n-C14:0) | H2O + Phosphatidylglycerophosphate (didodecanoyl, n-C12:0) -> Phosphatidylglycerol (didodecanoyl, n-C12:0) + Phosphate | periplasm | 3.1.3.27 | IFHBDIEI_00052 or IFHBDIEI_01125 | -
CLPNS120pp: Cardiolipin synthase (periplasmic, n-C12:0) | 2 Phosphatidylglycerol (didodecanoyl, n-C12:0) <-> Cardiolipin (tetradodecanoyl, n-C12:0) + Glycerol | periplasm | - | IFHBDIEI_00019 or IFHBDIEI_01683 or IFHBDIEI_03814 | -
CLPNH120pp: Cardiolipin hydrolase (periplasm, n-C12:0) | Cardiolipin (tetradodecanoyl, n-C12:0) + H2O -> H+ + 1,2-didodecanoyl-sn-glycerol 3-phosphate + Phosphatidylglycerol (didodecanoyl, n-C12:0) | periplasm | - | - | -
PLIPA1A120pp: Phospholipase A1 (phosphatidate, n-C12:0) (periplasm) | H2O + 1,2-didodecanoyl-sn-glycerol 3-phosphate -> 2-dodecanoyl-sn-glycerol 3-phosphate + Dodecanoate (n-C12:0) | periplasm | 3.1.1.32 | IFHBDIEI_03454 | -
PLIPA2A120pp: Phospholipase A2 (phosphatidate, n-C12:0) (periplasm) | H2O + 1,2-didodecanoyl-sn-glycerol 3-phosphate -> 1-dodecanoyl-sn-glycerol 3-phosphate + Dodecanoate (n-C12:0) + H+ | periplasm | 3.1.1.4 | IFHBDIEI_03454 | -
LPLIPAL1A120pp: Lysophospholipase L1 (2-acylglycerophosphotidate, n-C12:0) (periplasm) | 1-dodecanoyl-sn-glycerol 3-phosphate + H2O -> Dodecanoate (n-C12:0) + Glycerol 3-phosphate + H+ | periplasm | 3.1.1.5 | IFHBDIEI_01043 | -
PLIPA1G120pp: Phospholipase A1 (phosphatidylglycerol, n-C12:0) (periplasm) | H2O + Phosphatidylglycerol (didodecanoyl, n-C12:0) -> 2-Acyl-sn-glycero-3-phosphoglycerol (n-C12:0) + Dodecanoate (n-C12:0) + H+ | periplasm | - | IFHBDIEI_03454 | -
PLIPA2G120pp: Phospholipase A2 (phosphatidylglycerol, n-C12:0) (periplasm) | H2O + Phosphatidylglycerol (didodecanoyl, n-C12:0) -> 1-Acyl-sn-glycero-3-phosphoglycerol (n-C12:0) + Dodecanoate (n-C12:0) + H+ | periplasm | - | IFHBDIEI_03454 | -
LPLIPAL1G120pp: Lysophospholipase L1 (2-acylglycerophosphoglycerol, n-C12:0) (periplasm) | 1-Acyl-sn-glycero-3-phosphoglycerol (n-C12:0) + H2O -> Dodecanoate (n-C12:0) + Glycerophosphoglycerol + H+ | periplasm | - | IFHBDIEI_01043 | -
CLPNS140pp: Cardiolipin synthase (periplasmic, n-C14:0) | 2 Phosphatidylglycerol (ditetradecanoyl, n-C14:0) <-> Cardiolipin (tetratetradecanoyl, n-C14:0) + Glycerol | periplasm | - | IFHBDIEI_00019 or IFHBDIEI_01683 or IFHBDIEI_03814 | -
CLPNH140pp: Cardiolipin hydrolase (periplasm, n-C14:0) | Cardiolipin (tetratetradecanoyl, n-C14:0) + H2O -> H+ + 1,2-ditetradecanoyl-sn-glycerol 3-phosphate + Phosphatidylglycerol (ditetradecanoyl, n-C14:0) | periplasm | - | - | -
PAPA140pp: Phosphatidate phosphatase (periplasmic, n-C14:0) | H2O + 1,2-ditetradecanoyl-sn-glycerol 3-phosphate -> 1,2-Diacyl-sn-glycerol (ditetradecanoyl, n-C14:0) + Phosphate | periplasm | - | IFHBDIEI_00052 | -
PLIPA1G140pp: Phospholipase A1 (phosphatidylglycerol, n-C14:0) (periplasm) | H2O + Phosphatidylglycerol (ditetradecanoyl, n-C14:0) -> 2-Acyl-sn-glycero-3-phosphoglycerol (n-C14:0) + H+ + Tetradecanoate (n-C14:0) | periplasm | - | IFHBDIEI_03454 | -
CLPNS141pp: Cardiolipin synthase (periplasmic, n-C14:1) | 2 Phosphatidylglycerol (ditetradec-7-enoyl, n-C14:1) <-> Cardiolipin (tetratetradec-7-enoyl, n-C14:1) + Glycerol | periplasm | - | IFHBDIEI_00019 or IFHBDIEI_01683 or IFHBDIEI_03814 | -
CLPNH141pp: Cardiolipin hydrolase (periplasm, n-C14:1) | Cardiolipin (tetratetradec-7-enoyl, n-C14:1) + H2O -> H+ + 1,2-ditetradec-7-enoyl-sn-glycerol 3-phosphate + Phosphatidylglycerol (ditetradec-7-enoyl, n-C14:1) | periplasm | - | - | -
PLIPA1A141pp: Phospholipase A1 (phosphatidate, n-C14:1) (periplasm) | H2O + 1,2-ditetradec-7-enoyl-sn-glycerol 3-phosphate -> 2-tetradec-7-enoyl-sn-glycerol 3-phosphate + Tetradecenoate (n-C14:1) | periplasm | 3.1.1.32 | IFHBDIEI_03454 | -
PLIPA2A141pp: Phospholipase A2 (phosphatidate, n-C14:1) (periplasm) | H2O + 1,2-ditetradec-7-enoyl-sn-glycerol 3-phosphate -> 1-tetradec-7-enoyl-sn-glycerol 3-phosphate + H+ + Tetradecenoate (n-C14:1) | periplasm | 3.1.1.4 | IFHBDIEI_03454 | -
LPLIPAL1A141pp: Lysophospholipase L1 (2-acylglycerophosphotidate, n-C14:1) (periplasm) | 1-tetradec-7-enoyl-sn-glycerol 3-phosphate + H2O -> Glycerol 3-phosphate + H+ + Tetradecenoate (n-C14:1) | periplasm | 3.1.1.5 | IFHBDIEI_01043 | -
PLIPA1G141pp: Phospholipase A1 (phosphatidylglycerol, n-C14:1) (periplasm) | H2O + Phosphatidylglycerol (ditetradec-7-enoyl, n-C14:1) -> 2-Acyl-sn-glycero-3-phosphoglycerol (n-C14:1) + H+ + Tetradecenoate (n-C14:1) | periplasm | - | IFHBDIEI_03454 | -
PLIPA2G141pp: Phospholipase A2 (phosphatidylglycerol, n-C14:1) (periplasm) | H2O + Phosphatidylglycerol (ditetradec-7-enoyl, n-C14:1) -> 1-Acyl-sn-glycero-3-phosphoglycerol (n-C14:1) + H+ + Tetradecenoate (n-C14:1) | periplasm | - | IFHBDIEI_03454 | -
LPLIPAL1G141pp: Lysophospholipase L1 (2-acylglycerophosphoglycerol, n-C14:1) (periplasm) | 1-Acyl-sn-glycero-3-phosphoglycerol (n-C14:1) + H2O -> Glycerophosphoglycerol + H+ + Tetradecenoate (n-C14:1) | periplasm | - | IFHBDIEI_01043 | -
CLPNS160pp: Cardiolipin synthase (periplasmic, n-C16:0) | 2 Phosphatidylglycerol (dihexadecanoyl, n-C16:0) <-> Cardiolipin (tetrahexadecanoyl, n-C16:0) + Glycerol | periplasm | - | IFHBDIEI_00019 or IFHBDIEI_01683 or IFHBDIEI_03814 | -
CLPNH160pp: Cardiolipin hydrolase (periplasm, n-C16:0) | Cardiolipin (tetrahexadecanoyl, n-C16:0) + H2O -> H+ + 1,2-dihexadecanoyl-sn-glycerol 3-phosphate + Phosphatidylglycerol (dihexadecanoyl, n-C16:0) | periplasm | - | - | -
PAPA160pp: Phosphatidate phosphatase (periplasmic, n-C16:0) | H2O + 1,2-dihexadecanoyl-sn-glycerol 3-phosphate -> 1,2-Diacyl-sn-glycerol (dihexadecanoyl, n-C16:0) + Phosphate | periplasm | 3.1.3.4 | IFHBDIEI_00052 | -
PLIPA1G160pp: Phospholipase A1 (phosphatidylglycerol, n-C16:0) (periplasm) | H2O + Phosphatidylglycerol (dihexadecanoyl, n-C16:0) -> 2-Acyl-sn-glycero-3-phosphoglycerol (n-C16:0) + H+ + Hexadecanoate (n-C16:0) | periplasm | - | IFHBDIEI_03454 | -
CLPNS161pp: Cardiolipin synthase (periplasmic, n-C16:1) | 2 Phosphatidylglycerol (dihexadec-9-enoyl, n-C16:1) <-> Cardiolipin (tetrahexadec-9-enoyl, n-C16:1) + Glycerol | periplasm | - | IFHBDIEI_00019 or IFHBDIEI_01683 or IFHBDIEI_03814 | -
CLPNH161pp: Cardiolipin hydrolase (periplasm, n-C16:1) | Cardiolipin (tetrahexadec-9-enoyl, n-C16:1) + H2O -> H+ + 1,2-dihexadec-9-enoyl-sn-glycerol 3-phosphate + Phosphatidylglycerol (dihexadec-9-enoyl, n-C16:1) | periplasm | - | - | -
PLIPA1A161pp: Phospholipase A1 (phosphatidate, n-C16:1) (periplasm) | H2O + 1,2-dihexadec-9-enoyl-sn-glycerol 3-phosphate -> 2-hexadec-9-enoyl-sn-glycerol 3-phosphate + Hexadecenoate (n-C16:1) | periplasm | - | IFHBDIEI_03454 | -
PLIPA2A161pp: Phospholipase A2 (phosphatidate, n-C16:1) (periplasm) | H2O + 1,2-dihexadec-9-enoyl-sn-glycerol 3-phosphate -> 1-hexadec-9-enoyl-sn-glycerol 3-phosphate + H+ + Hexadecenoate (n-C16:1) | periplasm | - | IFHBDIEI_03454 | -
LPLIPAL1A161pp: Lysophospholipase L1 (2-acylglycerophosphotidate, n-C16:1) (periplasm) | 1-hexadec-9-enoyl-sn-glycerol 3-phosphate + H2O -> Glycerol 3-phosphate + H+ + Hexadecenoate (n-C16:1) | periplasm | - | IFHBDIEI_01043 | -
PLIPA1G161pp: Phospholipase A1 (phosphatidylglycerol, n-C16:1) (periplasm) | H2O + Phosphatidylglycerol (dihexadec-9-enoyl, n-C16:1) -> 2-Acyl-sn-glycero-3-phosphoglycerol (n-C16:1) + H+ + Hexadecenoate (n-C16:1) | periplasm | - | IFHBDIEI_03454 | -
PLIPA2G161pp: Phospholipase A2 (phosphatidylglycerol, n-C16:1) (periplasm) | H2O + Phosphatidylglycerol (dihexadec-9-enoyl, n-C16:1) -> 1-Acyl-sn-glycero-3-phosphoglycerol (n-C16:1) + H+ + Hexadecenoate (n-C16:1) | periplasm | - | IFHBDIEI_03454 | -
LPLIPAL1G161pp: Lysophospholipase L1 (2-acylglycerophosphoglycerol, n-C16:1) (periplasm) | 1-Acyl-sn-glycero-3-phosphoglycerol (n-C16:1) + H2O -> Glycerophosphoglycerol + H+ + Hexadecenoate (n-C16:1) | periplasm | - | IFHBDIEI_01043 | -
CLPNS180pp: Cardiolipin synthase (periplasmic, n-C18:0) | 2 Phosphatidylglycerol (dioctadecanoyl, n-C18:0) <-> Cardiolipin (tetraoctadecanoyl, n-C18:0) + Glycerol | periplasm | - | IFHBDIEI_00019 or IFHBDIEI_01683 or IFHBDIEI_03814 | -
CLPNH180pp: Cardiolipin hydrolase (periplasm, n-C18:0) | Cardiolipin (tetraoctadecanoyl, n-C18:0) + H2O -> H+ + 1,2-dioctadecanoyl-sn-glycerol 3-phosphate + Phosphatidylglycerol (dioctadecanoyl, n-C18:0) | periplasm | - | - | -
PAPA180pp: Phosphatidate phosphatase (periplasmic, n-C18:0) | H2O + 1,2-dioctadecanoyl-sn-glycerol 3-phosphate -> 1,2-Diacyl-sn-glycerol (dioctadecanoyl, n-C18:0) + Phosphate | periplasm | - | IFHBDIEI_00052 | -
PLIPA1G180pp: Phospholipase A1 (phosphatidylglycerol, n-C18:0) (periplasm) | H2O + Phosphatidylglycerol (dioctadecanoyl, n-C18:0) -> 2-Acyl-sn-glycero-3-phosphoglycerol (n-C18:0) + H+ + Octadecanoate (n-C18:0) | periplasm | - | IFHBDIEI_03454 | -
CLPNS181pp: Cardiolipin synthase (periplasmic, n-C18:1) | 2 Phosphatidylglycerol (dioctadec-11-enoyl, n-C18:1) <-> Cardiolipin (tetraoctadec-11-enoyl, n-C18:1) + Glycerol | periplasm | - | IFHBDIEI_00019 or IFHBDIEI_01683 or IFHBDIEI_03814 | -
CLPNH181pp: Cardiolipin hydrolase (periplasm, n-C18:1) | Cardiolipin (tetraoctadec-11-enoyl, n-C18:1) + H2O -> H+ + 1,2-dioctadec-11-enoyl-sn-glycerol 3-phosphate + Phosphatidylglycerol (dioctadec-11-enoyl, n-C18:1) | periplasm | - | - | -
PAPA181pp: Phosphatidate phosphatase (periplasmic, n-C18:1) | H2O + 1,2-dioctadec-11-enoyl-sn-glycerol 3-phosphate -> 1,2-Diacyl-sn-glycerol (dioctadec-11-enoyl, n-C18:1) + Phosphate | periplasm | - | IFHBDIEI_00052 | -
PLIPA1G181pp: Phospholipase A1 (phosphatidylglycerol, n-C18:1) (periplasm) | H2O + Phosphatidylglycerol (dioctadec-11-enoyl, n-C18:1) -> 2-Acyl-sn-glycero-3-phosphoglycerol (n-C18:1) + H+ + Octadecenoate (n-C18:1) | periplasm | - | IFHBDIEI_03454 | -
PGPP140pp: Phosphatidylglycerol phosphate phosphatase (periplasm, n-C14:0) | H2O + Phosphatidylglycerophosphate (ditetradecanoyl, n-C14:0) -> Phosphatidylglycerol (ditetradecanoyl, n-C14:0) + Phosphate | periplasm | - | IFHBDIEI_00052 or IFHBDIEI_01125 | -
PGPP141pp: Phosphatidylglycerol phosphate phosphatase (periplasm, n-C14:1) | H2O + Phosphatidylglycerophosphate (ditetradec-7-enoyl, n-C14:1) -> Phosphatidylglycerol (ditetradec-7-enoyl, n-C14:1) + Phosphate | periplasm | - | IFHBDIEI_00052 or IFHBDIEI_01125 | -
PGPP160pp: Phosphatidylglycerol phosphate phosphatase (periplasm, n-C16:0) | H2O + Phosphatidylglycerophosphate (dihexadecanoyl, n-C16:0) -> Phosphatidylglycerol (dihexadecanoyl, n-C16:0) + Phosphate | periplasm | 3.1.3.27 | IFHBDIEI_00052 or IFHBDIEI_01125 | -
PGPP161pp: Phosphatidylglycerol phosphate phosphatase (periplasm, n-C16:1) | H2O + Phosphatidylglycerophosphate (dihexadec-9-enoyl, n-C16:1) -> Phosphatidylglycerol (dihexadec-9-enoyl, n-C16:1) + Phosphate | periplasm | 3.1.3.27 | IFHBDIEI_00052 or IFHBDIEI_01125 | -
PGPP180pp: Phosphatidylglycerol phosphate phosphatase (periplasm, n-C18:0) | H2O + Phosphatidylglycerophosphate (dioctadecanoyl, n-C18:0) -> Phosphatidylglycerol (dioctadecanoyl, n-C18:0) + Phosphate | periplasm | 3.1.3.27 | IFHBDIEI_00052 or IFHBDIEI_01125 | -
PGPP181pp: Phosphatidylglycerol phosphate phosphatase (periplasm, n-C18:1) | H2O + Phosphatidylglycerophosphate (dioctadec-11-enoyl, n-C18:1) -> Phosphatidylglycerol (dioctadec-11-enoyl, n-C18:1) + Phosphate | periplasm | 3.1.3.27 | IFHBDIEI_00052 or IFHBDIEI_01125 | -
PLIPA1E120pp: Phospholipase A1 (phosphatidylethanolamine, n-C12:0) (periplasm) | H2O + Phosphatidylethanolamine (didodecanoyl, n-C12:0) -> 2-Acyl-sn-glycero-3-phosphoethanolamine (n-C12:0) + Dodecanoate (n-C12:0) + H+ | periplasm | - | IFHBDIEI_03454 | -
PLIPA1E140pp: Phospholipase A1 (phosphatidylethanolamine, n-C14:0) (periplasm) | H2O + Phosphatidylethanolamine (ditetradecanoyl, n-C14:0) -> 2-Acyl-sn-glycero-3-phosphoethanolamine (n-C14:0) + H+ + Tetradecanoate (n-C14:0) | periplasm | - | IFHBDIEI_03454 | -
PLIPA1E141pp: Phospholipase A1 (phosphatidylethanolamine, n-C14:1) (periplasm) | H2O + Phosphatidylethanolamine (ditetradec-7-enoyl, n-C14:1) -> 2-Acyl-sn-glycero-3-phosphoethanolamine (n-C14:1) + H+ + Tetradecenoate (n-C14:1) | periplasm | - | IFHBDIEI_03454 | -
PLIPA1E160pp: Phospholipase A1 (phosphatidylethanolamine, n-C16:0) (periplasm) | H2O + Phosphatidylethanolamine (dihexadecanoyl, n-C16:0) -> 2-Acyl-sn-glycero-3-phosphoethanolamine (n-C16:0) + H+ + Hexadecanoate (n-C16:0) | periplasm | 3.1.1.32 | IFHBDIEI_03454 | -
PLIPA1E161pp: Phospholipase A1 (phosphatidylethanolamine, n-C16:1) (periplasm) | H2O + Phosphatidylethanolamine (dihexadec-9enoyl, n-C16:1) -> 2-Acyl-sn-glycero-3-phosphoethanolamine (n-C16:1) + H+ + Hexadecenoate (n-C16:1) | periplasm | - | IFHBDIEI_03454 | -
PLIPA1E180pp: Phospholipase A1 (phosphatidylethanolamine, n-C18:0) (periplasm) | H2O + Phosphatidylethanolamine (dioctadecanoyl, n-C18:0) -> 2-Acyl-sn-glycero-3-phosphoethanolamine (n-C18:0) + H+ + Octadecanoate (n-C18:0) | periplasm | 3.1.1.32 | IFHBDIEI_03454 | -
PLIPA1E181pp: Phospholipase A1 (phosphatidylethanolamine, n-C18:1) (periplasm) | H2O + Phosphatidylethanolamine (dioctadec-11-enoyl, n-C18:1) -> 2-Acyl-sn-glycero-3-phosphoethanolamine (n-C18:1) + H+ + Octadecenoate (n-C18:1) | periplasm | - | IFHBDIEI_03454 | -
PLIPA2E120pp: Phospholipase A2 (phosphatidylethanolamine, n-C12:0) (periplasm) | H2O + Phosphatidylethanolamine (didodecanoyl, n-C12:0) -> 1-Acyl-sn-glycero-3-phosphoethanolamine (n-C12:0) + Dodecanoate (n-C12:0) + H+ | periplasm | - | IFHBDIEI_03454 | -
LPLIPAL1E120pp: Lysophospholipase L1 (2-acylglycerophosphoethanolamine, n-C12:0) (periplasm) | 1-Acyl-sn-glycero-3-phosphoethanolamine (n-C12:0) + H2O -> Dodecanoate (n-C12:0) + Sn-Glycero-3-phosphoethanolamine + H+ | periplasm | - | IFHBDIEI_01043 | -
GPDDA2pp: Glycerophosphodiester phosphodiesterase (Glycerophosphoethanolamine) | Sn-Glycero-3-phosphoethanolamine + H2O -> Ethanolamine + Glycerol 3-phosphate + H+ | periplasm | 3.1.4.2, 3.1.4.46 | - | -
PLIPA2E141pp: Phospholipase A2 (phosphatidylethanolamine, n-C14:1) (periplasm) | H2O + Phosphatidylethanolamine (ditetradec-7-enoyl, n-C14:1) -> 1-Acyl-sn-glycero-3-phosphoethanolamine (n-C14:1) + H+ + Tetradecenoate (n-C14:1) | periplasm | - | IFHBDIEI_03454 | -
LPLIPAL1E141pp: Lysophospholipase L1 (2-acylglycerophosphoethanolamine, n-C14:1) (periplasm) | 1-Acyl-sn-glycero-3-phosphoethanolamine (n-C14:1) + H2O -> Sn-Glycero-3-phosphoethanolamine + H+ + Tetradecenoate (n-C14:1) | periplasm | - | IFHBDIEI_01043 | -
PLIPA2E161pp: Phospholipase A2 (phosphatidylethanolamine, n-C16:1) (periplasm) | H2O + Phosphatidylethanolamine (dihexadec-9enoyl, n-C16:1) -> 1-Acyl-sn-glycero-3-phosphoethanolamine (n-C16:1) + H+ + Hexadecenoate (n-C16:1) | periplasm | - | IFHBDIEI_03454 | -
LPLIPAL1E161pp: Lysophospholipase L1 (2-acylglycerophosphoethanolamine, n-C16:1) (periplasm) | 1-Acyl-sn-glycero-3-phosphoethanolamine (n-C16:1) + H2O -> Sn-Glycero-3-phosphoethanolamine + H+ + Hexadecenoate (n-C16:1) | periplasm | - | IFHBDIEI_01043 | -
CDAPPA140: CDP-Diacylglycerol pyrophostatase (n-C14:0) | CDP-1,2-ditetradecanoylglycerol + H2O -> CMP + 2 H+ + 1,2-ditetradecanoyl-sn-glycerol 3-phosphate | cytosol | 3.6.1.26 | IFHBDIEI_03382 | -
DASYN140: CDP-diacylglycerol synthetase (n-C14:0) | CTP + H+ + 1,2-ditetradecanoyl-sn-glycerol 3-phosphate -> CDP-1,2-ditetradecanoylglycerol + Diphosphate | cytosol | 2.7.7.41 | IFHBDIEI_02986 | -
PAPA140: Phosphatidate phosphatase (n-C14:0) | H2O + 1,2-ditetradecanoyl-sn-glycerol 3-phosphate -> 1,2-Diacyl-sn-glycerol (ditetradecanoyl, n-C14:0) + Phosphate | cytosol | - | IFHBDIEI_00052 | -
DAGK140: Diacylglycerol kinase (n-C14:0) | 1,2-Diacyl-sn-glycerol (ditetradecanoyl, n-C14:0) + ATP -> ADP + H+ + 1,2-ditetradecanoyl-sn-glycerol 3-phosphate | cytosol | - | IFHBDIEI_02340 | -
CDAPPA160: CDP-Diacylglycerol pyrophostatase (n-C16:0) | CDP-1,2-dihexadecanoylglycerol + H2O -> CMP + 2 H+ + 1,2-dihexadecanoyl-sn-glycerol 3-phosphate | cytosol | 3.6.1.26 | IFHBDIEI_03382 | -
DASYN160: CDP-diacylglycerol synthetase (n-C16:0) | CTP + H+ + 1,2-dihexadecanoyl-sn-glycerol 3-phosphate -> CDP-1,2-dihexadecanoylglycerol + Diphosphate | cytosol | 2.7.7.41 | IFHBDIEI_02986 | -
PAPA160: Phosphatidate phosphatase (n-C16:0) | H2O + 1,2-dihexadecanoyl-sn-glycerol 3-phosphate -> 1,2-Diacyl-sn-glycerol (dihexadecanoyl, n-C16:0) + Phosphate | cytosol | 3.1.3.4 | IFHBDIEI_00052 | -
DAGK160: Diacylglycerol kinase (n-C16:0) | 1,2-Diacyl-sn-glycerol (dihexadecanoyl, n-C16:0) + ATP -> ADP + H+ + 1,2-dihexadecanoyl-sn-glycerol 3-phosphate | cytosol | 2.7.1.107 | IFHBDIEI_00999 or IFHBDIEI_02340 or IFHBDIEI_02567 | -
CDAPPA180: CDP-Diacylglycerol pyrophostatase (n-C18:0) | CDP-1,2-dioctadecanoylglycerol + H2O -> CMP + 2 H+ + 1,2-dioctadecanoyl-sn-glycerol 3-phosphate | cytosol | 3.6.1.26 | IFHBDIEI_03382 | -
DASYN180: CDP-diacylglycerol synthetase (n-C18:0) | CTP + H+ + 1,2-dioctadecanoyl-sn-glycerol 3-phosphate -> CDP-1,2-dioctadecanoylglycerol + Diphosphate | cytosol | 2.7.7.41 | IFHBDIEI_02986 | -
PAPA180: Phosphatidate phosphatase (n-C18:0) | H2O + 1,2-dioctadecanoyl-sn-glycerol 3-phosphate -> 1,2-Diacyl-sn-glycerol (dioctadecanoyl, n-C18:0) + Phosphate | cytosol | - | IFHBDIEI_00052 | -
DAGK180: Diacylglycerol kinase (n-C18:0) | 1,2-Diacyl-sn-glycerol (dioctadecanoyl, n-C18:0) + ATP -> ADP + H+ + 1,2-dioctadecanoyl-sn-glycerol 3-phosphate | cytosol | - | IFHBDIEI_02340 | -
CDAPPA181: CDP-Diacylglycerol pyrophostatase (n-C18:1) | CDP-1,2-dioctadec-11-enoylglycerol + H2O -> CMP + 2 H+ + 1,2-dioctadec-11-enoyl-sn-glycerol 3-phosphate | cytosol | 3.6.1.26 | IFHBDIEI_03382 | -
DASYN181: CDP-diacylglycerol synthetase (n-C18:1) | CTP + H+ + 1,2-dioctadec-11-enoyl-sn-glycerol 3-phosphate -> CDP-1,2-dioctadec-11-enoylglycerol + Diphosphate | cytosol | 2.7.7.41 | IFHBDIEI_02986 | -
PAPA181: Phosphatidate phosphatase (n-C18:1) | H2O + 1,2-dioctadec-11-enoyl-sn-glycerol 3-phosphate -> 1,2-Diacyl-sn-glycerol (dioctadec-11-enoyl, n-C18:1) + Phosphate | cytosol | - | IFHBDIEI_00052 | -
DAGK181: Diacylglycerol kinase (n-C18:1) | 1,2-Diacyl-sn-glycerol (dioctadec-11-enoyl, n-C18:1) + ATP -> ADP + H+ + 1,2-dioctadec-11-enoyl-sn-glycerol 3-phosphate | cytosol | - | IFHBDIEI_02340 | -